YL45 (AGStecher/OMM12-Resource): melatonin degradation II
Organism: Turicimonas muris
18 reactions and 1 gene.

1. Tryptamine:oxygen oxidoreductase(deaminating)(flavin-containing), EC 1.4.3.4, 1.4.3.9
   H2O + O2 + Tryptamine -> NH3 + H2O2 + Indoleacetaldehyde  (cytosol)
   Genes: QQQ96473_1
   KEGG R02173; MetaNetX MNXR104952

2. Tyramine:oxygen oxidoreductase(deaminating)(flavin-containing), EC 1.4.3.4, 1.4.3.9
   H2O + O2 + Tyramine -> NH3 + H2O2 + 4-Hydroxyphenylacetaldehyde  (cytosol)
   Genes: QQQ96473_1
   KEGG R02382; MetaNetX MNXR104996

3. Aminoacetone:oxygen oxidoreductase(deaminating)(flavin-containing), EC 1.4.3.4, 1.4.3.9
   H2O + O2 + Aminoacetone -> NH3 + H2O2 + 2-Oxopropanal  (cytosol)
   Genes: QQQ96473_1
   KEGG R02529; MetaNetX MNXR95149

4. 4-[(1R)-2-Amino-1-hydroxyethyl]-1,2-benzenediol:oxygen oxidoreductase(deaminating)(flavin-containing), EC 1.4.3.4, 1.4.3.9
   H2O + O2 + Arterenol -> NH3 + H2O2 + 3,4-Dihydroxymandelaldehyde  (cytosol)
   Genes: QQQ96473_1
   KEGG R02532; MetaNetX MNXR94988

5. Phenethylamine:oxygen oxidoreductase (deaminating), EC 1.4.3.4, 1.4.3.9
   H2O + O2 + Phenethylamine -> NH3 + H2O2 + alpha-Tolualdehyde  (cytosol)
   Genes: QQQ96473_1
   KEGG R02613; MetaNetX MNXR102461

6. 5-Hydroxytryptamine:oxygen oxidoreductase(deaminating)(flavin-containing), EC 1.4.3.4, 1.4.3.9
   H2O + O2 + Serotonin -> NH3 + H2O2 + 5-Hydroxyindoleacetaldehyde  (cytosol)
   Genes: QQQ96473_1
   KEGG R02908; MetaNetX MNXR95082

7. 4-[(1R)-1-Hydroxy-2-(methylamino)ethyl]-1,2-benzenediol:oxygen oxidoreductase(deaminating)(flavin-containing), EC 1.4.3.4, 1.4.3.9
   H2O + O2 + L-Adrenaline -> H2O2 + 3,4-Dihydroxymandelaldehyde + Methanamine  (cytosol)
   Genes: QQQ96473_1
   KEGG R02919; MetaNetX MNXR107825

8. N-Acetylputrescine:oxygen oxidoreductase(deaminating)(flavin-containing), EC 1.4.3.4, 1.4.3.9
   H2O + O2 + N-Acetylputrescine -> NH3 + H2O2 + N4-Acetylaminobutanal  (cytosol)
   Genes: QQQ96473_1
   KEGG R04025; MetaNetX MNXR95900

9. 4-(2-Aminoethyl)-1,2-benzenediol:oxygen oxidoreductase(deaminating)(flavin-containing), EC 1.4.3.4, 1.4.3.9
   H2O + O2 + Dopamine -> NH3 + H2O2 + Protocatechuatealdehyde  (cytosol)
   Genes: QQQ96473_1
   KEGG R04300; MetaNetX MNXR94989

10. N-Methylhistamine:oxygen oxidoreductase (deaminating) (copper-containing), EC 1.4.3.4, 1.4.3.9
   H2O + O2 + 3-Methylhistamine -> NH3 + H2O2 + Methylimidazoleacetaldehyde  (cytosol)
   Genes: QQQ96473_1
   KEGG R04674; MetaNetX MNXR109037

11. 3-Methoxytyramine:oxygen oxidoreductase (deaminating) (copper-containing), EC 1.4.3.4, 1.4.3.9
   H2O + O2 + 3-Methoxytyramine -> NH3 + H2O2 + 3-Methoxy-4-hydroxyphenylacetaldehyde  (cytosol)
   Genes: QQQ96473_1
   KEGG R04890; MetaNetX MNXR94931

12. L-Normetanephrine:oxygen oxidoreductase (deaminating) (copper-containing), EC 1.4.3.4, 1.4.3.9
   H2O + O2 + L-Normetanephrine -> NH3 + H2O2 + 3-Methoxy-4-hydroxyphenylglycolaldehyde  (cytosol)
   Genes: QQQ96473_1
   KEGG R04893; MetaNetX MNXR109198

13. L-Metanephrine:oxygen oxidoreductase (deaminating) (flavin-containing), EC 1.4.3.4, 1.4.3.9
   H2O + O2 + L-Metanephrine -> H2O2 + Methanamine + 3-Methoxy-4-hydroxyphenylglycolaldehyde  (cytosol)
   Genes: QQQ96473_1
   KEGG R04894; MetaNetX MNXR109199

14. 3-Hydroxykynurenamine:oxygen oxidoreductase(deaminating)(flavin-containing), EC 1.4.3.4, 1.4.3.9
   O2 + 3-Hydroxykynurenamine -> NH3 + H2O2 + Quinoline-4,8-diol  (cytosol)
   Genes: QQQ96473_1
   KEGG R04907; MetaNetX MNXR94907

15. 5-Hydroxykynurenamine:oxygen oxidoreductase(deaminating)(flavin-containing), EC 1.4.3.4, 1.4.3.9
   O2 + 5-Hydroxykynurenamine -> NH3 + H2O2 + Quinoline-4,6-diol  (cytosol)
   Genes: QQQ96473_1

16. didemethylcitalopram:oxygen oxidoreductase(deaminating)(flavin-containing), EC 1.4.3.4, 1.4.3.9
   H2O + O2 + Didemethylcitalopram -> NH3 + H2O2 + Citalopram aldehyde  (cytosol)
   Genes: QQQ96473_1
   KEGG R08348; MetaNetX MNXR97217

17. Citalopram:oxygen oxidoreductase(deaminating)(flavin-containing), EC 1.4.3.4, 1.4.3.9
   H2O + O2 + Citalopram -> H2O2 + Citalopram aldehyde + (CH3)2NH  (cytosol)
   Genes: QQQ96473_1
   KEGG R08346; MetaNetX MNXR111897

18. Demethylcitalopram:oxygen oxidoreductase(deaminating)(flavin-containing), EC 1.4.3.4, 1.4.3.9
   H2O + O2 + Demethylcitalopram -> H2O2 + Methanamine + Citalopram aldehyde  (cytosol)
   Genes: QQQ96473_1
   KEGG R08347; MetaNetX MNXR111898